# Fatty acid metabolism - Xanthomonas hortorum pv. gardneri
KEGG pathway xga01212
Organism: Xanthomonas hortorum pv. gardneri (Prokaryotes > Bacteria > other Gammaproteobacteria > Xanthomonas)
Genes are placed on KEGG's reference pathway by orthology. The organism may not use every step.
Class: Pathway map

## Fatty acid biosynthesis, elongation (module M00083, complete in this genome)
(1) Acetyl-[acyl-carrier protein] + Malonyl-[acyl-carrier protein] => Acetoacetyl-[acp]. Acetyl-[acyl-carrier protein] + Malonyl-[acyl-carrier protein] <=> Acetoacetyl-[acp] + CO2 + Acyl-carrier protein (R04355, EC 2.3.1.179, 2.3.1.41). Catalysed by 3-oxoacyl-[acyl-carrier-protein] synthase I: BI317_02210, BI317_03955; 3-oxoacyl-[acyl-carrier-protein] synthase II: BI317_06575.
(2) Acetoacetyl-[acp] => (3R)-3-Hydroxybutanoyl-[acyl-carrier protein]. (3R)-3-Hydroxybutanoyl-[acyl-carrier protein] + NADP+ <=> Acetoacetyl-[acp] + NADPH + H+ (R04533, EC 1.1.1.100). Catalysed by 3-oxoacyl-[acyl-carrier protein] reductase: BI317_02170, fabG (BI317_06565), BI317_21950.
(3) (3R)-3-Hydroxybutanoyl-[acyl-carrier protein] => But-2-enoyl-[acyl-carrier protein]. (3R)-3-Hydroxybutanoyl-[acyl-carrier protein] <=> But-2-enoyl-[acyl-carrier protein] + H2O (R04428, EC 4.2.1.59). Catalysed by 3-hydroxyacyl-[acyl-carrier protein] dehydratase / trans-2-decenoyl-[acyl-carrier protein] isomerase: BI317_03960; 3-hydroxyacyl-[acyl-carrier-protein] dehydratase: BI317_08275.
(4) But-2-enoyl-[acyl-carrier protein] => Butyryl-[acp]. Butyryl-[acp] + NAD+ <=> But-2-enoyl-[acyl-carrier protein] + NADH + H+ (R04429, EC 1.3.1.9). Catalysed by enoyl-[acyl-carrier protein] reductase / trans-2-enoyl-CoA reductase (NAD+): BI317_01010.
(5) Butyryl-[acp] + Malonyl-[acyl-carrier protein] => 3-Oxohexanoyl-[acp]. Butyryl-[acp] + Malonyl-[acyl-carrier protein] <=> 3-Oxohexanoyl-[acp] + CO2 + Acyl-carrier protein (R04952, EC 2.3.1.179, 2.3.1.41). Catalysed by 3-oxoacyl-[acyl-carrier-protein] synthase I: BI317_02210, BI317_03955; 3-oxoacyl-[acyl-carrier-protein] synthase II: BI317_06575.
(6) 3-Oxohexanoyl-[acp] => (3R)-3-Hydroxyhexanoyl-[acyl-carrier protein]. (3R)-3-Hydroxyhexanoyl-[acyl-carrier protein] + NADP+ <=> 3-Oxohexanoyl-[acp] + NADPH + H+ (R04953, EC 1.1.1.100). Catalysed by 3-oxoacyl-[acyl-carrier protein] reductase: BI317_02170, fabG, BI317_21950.
(7) (3R)-3-Hydroxyhexanoyl-[acyl-carrier protein] => trans-Hex-2-enoyl-[acp]. (3R)-3-Hydroxyhexanoyl-[acyl-carrier protein] <=> trans-Hex-2-enoyl-[acp] + H2O (R04954, EC 4.2.1.59). Catalysed by 3-hydroxyacyl-[acyl-carrier protein] dehydratase / trans-2-decenoyl-[acyl-carrier protein] isomerase: BI317_03960; 3-hydroxyacyl-[acyl-carrier-protein] dehydratase: BI317_08275.
(8) trans-Hex-2-enoyl-[acp] => Hexanoyl-[acp]. Hexanoyl-[acp] + NAD+ <=> trans-Hex-2-enoyl-[acp] + NADH + H+ (R04955, EC 1.3.1.9). Catalysed by enoyl-[acyl-carrier protein] reductase / trans-2-enoyl-CoA reductase (NAD+): BI317_01010.
(9) Hexanoyl-[acp] + Malonyl-[acyl-carrier protein] => 3-Oxooctanoyl-[acp]. Hexanoyl-[acp] + Malonyl-[acyl-carrier protein] <=> 3-Oxooctanoyl-[acp] + CO2 + Acyl-carrier protein (R04957, EC 2.3.1.179, 2.3.1.41). Catalysed by 3-oxoacyl-[acyl-carrier-protein] synthase I: BI317_02210, BI317_03955; 3-oxoacyl-[acyl-carrier-protein] synthase II: BI317_06575.
(10) 3-Oxooctanoyl-[acp] => (3R)-3-Hydroxyoctanoyl-[acyl-carrier protein]. (3R)-3-Hydroxyoctanoyl-[acyl-carrier protein] + NADP+ <=> 3-Oxooctanoyl-[acp] + NADPH + H+ (R04536, EC 1.1.1.100). Catalysed by 3-oxoacyl-[acyl-carrier protein] reductase: BI317_02170, fabG, BI317_21950.
(11) (3R)-3-Hydroxyoctanoyl-[acyl-carrier protein] => trans-Oct-2-enoyl-[acp]. (3R)-3-Hydroxyoctanoyl-[acyl-carrier protein] <=> trans-Oct-2-enoyl-[acp] + H2O (R04537, EC 4.2.1.59). Catalysed by 3-hydroxyacyl-[acyl-carrier protein] dehydratase / trans-2-decenoyl-[acyl-carrier protein] isomerase: BI317_03960; 3-hydroxyacyl-[acyl-carrier-protein] dehydratase: BI317_08275.
(12) trans-Oct-2-enoyl-[acp] => Octanoyl-[acp]. Octanoyl-[acp] + NAD+ <=> trans-Oct-2-enoyl-[acp] + NADH + H+ (R04958, EC 1.3.1.9). Catalysed by enoyl-[acyl-carrier protein] reductase / trans-2-enoyl-CoA reductase (NAD+): BI317_01010.
(13) Octanoyl-[acp] + Malonyl-[acyl-carrier protein] => 3-Oxodecanoyl-[acp]. Octanoyl-[acp] + Malonyl-[acyl-carrier protein] <=> 3-Oxodecanoyl-[acp] + CO2 + Acyl-carrier protein (R04960, EC 2.3.1.179, 2.3.1.41). Catalysed by 3-oxoacyl-[acyl-carrier-protein] synthase I: BI317_02210, BI317_03955; 3-oxoacyl-[acyl-carrier-protein] synthase II: BI317_06575.
(14) 3-Oxodecanoyl-[acp] => (3R)-3-Hydroxydecanoyl-[acyl-carrier protein]. (3R)-3-Hydroxydecanoyl-[acyl-carrier protein] + NADP+ <=> 3-Oxodecanoyl-[acp] + NADPH (R04534, EC 1.1.1.100). Catalysed by 3-oxoacyl-[acyl-carrier protein] reductase: BI317_02170, fabG, BI317_21950.
(15) (3R)-3-Hydroxydecanoyl-[acyl-carrier protein] => trans-Dec-2-enoyl-[acp]. (3R)-3-Hydroxydecanoyl-[acyl-carrier protein] <=> trans-Dec-2-enoyl-[acp] + H2O (R04535, EC 4.2.1.59). Catalysed by 3-hydroxyacyl-[acyl-carrier protein] dehydratase / trans-2-decenoyl-[acyl-carrier protein] isomerase: BI317_03960; 3-hydroxyacyl-[acyl-carrier-protein] dehydratase: BI317_08275.
(16) trans-Dec-2-enoyl-[acp] => Decanoyl-[acp]. Decanoyl-[acp] + NAD+ <=> trans-Dec-2-enoyl-[acp] + NADH + H+ (R04961, EC 1.3.1.9). Catalysed by enoyl-[acyl-carrier protein] reductase / trans-2-enoyl-CoA reductase (NAD+): BI317_01010.
(17) Decanoyl-[acp] + Malonyl-[acyl-carrier protein] => 3-Oxododecanoyl-[acp]. Decanoyl-[acp] + Malonyl-[acyl-carrier protein] <=> 3-Oxododecanoyl-[acp] + CO2 + Acyl-carrier protein (R04963, EC 2.3.1.179, 2.3.1.41). Catalysed by 3-oxoacyl-[acyl-carrier-protein] synthase I: BI317_02210, BI317_03955; 3-oxoacyl-[acyl-carrier-protein] synthase II: BI317_06575.
(18) 3-Oxododecanoyl-[acp] => (3R)-3-Hydroxydodecanoyl-[acyl-carrier protein]. (3R)-3-Hydroxydodecanoyl-[acyl-carrier protein] + NADP+ <=> 3-Oxododecanoyl-[acp] + NADPH + H+ (R04964, EC 1.1.1.100). Catalysed by 3-oxoacyl-[acyl-carrier protein] reductase: BI317_02170, fabG, BI317_21950.
(19) (3R)-3-Hydroxydodecanoyl-[acyl-carrier protein] => trans-Dodec-2-enoyl-[acp]. (3R)-3-Hydroxydodecanoyl-[acyl-carrier protein] <=> trans-Dodec-2-enoyl-[acp] + H2O (R04965, EC 4.2.1.59). Catalysed by 3-hydroxyacyl-[acyl-carrier protein] dehydratase / trans-2-decenoyl-[acyl-carrier protein] isomerase: BI317_03960; 3-hydroxyacyl-[acyl-carrier-protein] dehydratase: BI317_08275.
(20) trans-Dodec-2-enoyl-[acp] => Dodecanoyl-[acyl-carrier protein]. Dodecanoyl-[acyl-carrier protein] + NAD+ <=> trans-Dodec-2-enoyl-[acp] + NADH + H+ (R04724, EC 1.3.1.9). Catalysed by enoyl-[acyl-carrier protein] reductase / trans-2-enoyl-CoA reductase (NAD+): BI317_01010.
(21) Dodecanoyl-[acyl-carrier protein] + Malonyl-[acyl-carrier protein] => 3-Oxotetradecanoyl-[acp]. Dodecanoyl-[acyl-carrier protein] + Malonyl-[acyl-carrier protein] <=> 3-Oxotetradecanoyl-[acp] + CO2 + Acyl-carrier protein (R04726, EC 2.3.1.179, 2.3.1.41). Catalysed by 3-oxoacyl-[acyl-carrier-protein] synthase I: BI317_02210, BI317_03955; 3-oxoacyl-[acyl-carrier-protein] synthase II: BI317_06575.
(22) 3-Oxotetradecanoyl-[acp] => (3R)-3-Hydroxytetradecanoyl-[acyl-carrier protein]. (3R)-3-Hydroxytetradecanoyl-[acyl-carrier protein] + NADP+ <=> 3-Oxotetradecanoyl-[acp] + NADPH + H+ (R04566, EC 1.1.1.100). Catalysed by 3-oxoacyl-[acyl-carrier protein] reductase: BI317_02170, fabG, BI317_21950.
(23) (3R)-3-Hydroxytetradecanoyl-[acyl-carrier protein] => trans-Tetradec-2-enoyl-[acp]. (3R)-3-Hydroxytetradecanoyl-[acyl-carrier protein] <=> trans-Tetradec-2-enoyl-[acp] + H2O (R04568, EC 4.2.1.59). Catalysed by 3-hydroxyacyl-[acyl-carrier protein] dehydratase / trans-2-decenoyl-[acyl-carrier protein] isomerase: BI317_03960; 3-hydroxyacyl-[acyl-carrier-protein] dehydratase: BI317_08275.
(24) trans-Tetradec-2-enoyl-[acp] => Tetradecanoyl-[acp]. Tetradecanoyl-[acp] + NAD+ <=> trans-Tetradec-2-enoyl-[acp] + NADH + H+ (R04966, EC 1.3.1.9). Catalysed by enoyl-[acyl-carrier protein] reductase / trans-2-enoyl-CoA reductase (NAD+): BI317_01010.
(25) Tetradecanoyl-[acp] + Malonyl-[acyl-carrier protein] => 3-Oxohexadecanoyl-[acp]. Tetradecanoyl-[acp] + Malonyl-[acyl-carrier protein] <=> 3-Oxohexadecanoyl-[acp] + CO2 + Acyl-carrier protein (R04968, EC 2.3.1.179, 2.3.1.41). Catalysed by 3-oxoacyl-[acyl-carrier-protein] synthase I: BI317_02210, BI317_03955; 3-oxoacyl-[acyl-carrier-protein] synthase II: BI317_06575.
(26) 3-Oxohexadecanoyl-[acp] => (3R)-3-Hydroxypalmitoyl-[acyl-carrier protein]. (3R)-3-Hydroxypalmitoyl-[acyl-carrier protein] + NADP+ <=> 3-Oxohexadecanoyl-[acp] + NADPH + H+ (R04543, EC 1.1.1.100). Catalysed by 3-oxoacyl-[acyl-carrier protein] reductase: BI317_02170, fabG, BI317_21950.
(27) (3R)-3-Hydroxypalmitoyl-[acyl-carrier protein] => trans-Hexadec-2-enoyl-[acp]. (3R)-3-Hydroxypalmitoyl-[acyl-carrier protein] <=> trans-Hexadec-2-enoyl-[acp] + H2O (R04544, EC 4.2.1.59). Catalysed by 3-hydroxyacyl-[acyl-carrier protein] dehydratase / trans-2-decenoyl-[acyl-carrier protein] isomerase: BI317_03960; 3-hydroxyacyl-[acyl-carrier-protein] dehydratase: BI317_08275.
(28) trans-Hexadec-2-enoyl-[acp] => Hexadecanoyl-[acp]. Hexadecanoyl-[acp] + NAD+ <=> trans-Hexadec-2-enoyl-[acp] + NADH + H+ (R04969, EC 1.3.1.9). Catalysed by enoyl-[acyl-carrier protein] reductase / trans-2-enoyl-CoA reductase (NAD+): BI317_01010.

## beta-Oxidation (module M00087, complete in this genome)
(1) Palmitoyl-CoA => trans-Hexadec-2-enoyl-CoA. Palmitoyl-CoA + FAD <=> trans-Hexadec-2-enoyl-CoA + FADH2 (R01279, EC 1.3.99.-). Catalysed by acyl-CoA dehydrogenase: fadE (BI317_17210).
(2) trans-Hexadec-2-enoyl-CoA <=> (S)-3-Hydroxyhexadecanoyl-CoA. (S)-3-Hydroxyhexadecanoyl-CoA <=> trans-Hexadec-2-enoyl-CoA + H2O (R04738, EC 4.2.1.17). Catalysed by 3-hydroxyacyl-CoA dehydrogenase / enoyl-CoA hydratase / 3-hydroxybutyryl-CoA epimerase: BI317_07730.
(3) (S)-3-Hydroxyhexadecanoyl-CoA <=> 3-Oxopalmitoyl-CoA. (S)-3-Hydroxyhexadecanoyl-CoA + NAD+ <=> 3-Oxopalmitoyl-CoA + NADH + H+ (R04737, EC 1.1.1.35). Catalysed by 3-hydroxyacyl-CoA dehydrogenase / enoyl-CoA hydratase / 3-hydroxybutyryl-CoA epimerase: BI317_07730; 3-hydroxyacyl-CoA dehydrogenase: BI317_12720.
(4) 3-Oxopalmitoyl-CoA <=> Tetradecanoyl-CoA + Acetyl-CoA. Tetradecanoyl-CoA + Acetyl-CoA <=> CoA + 3-Oxopalmitoyl-CoA (R03991, EC 2.3.1.16). Catalysed by acetyl-CoA acyltransferase: BI317_12725.
(5) Tetradecanoyl-CoA => trans-Tetradec-2-enoyl-CoA. Tetradecanoyl-CoA + FAD <=> trans-Tetradec-2-enoyl-CoA + FADH2 (R03990, EC 1.3.99.-). Catalysed by acyl-CoA dehydrogenase: fadE.
(6) trans-Tetradec-2-enoyl-CoA <=> (S)-3-Hydroxytetradecanoyl-CoA. (S)-3-Hydroxytetradecanoyl-CoA <=> trans-Tetradec-2-enoyl-CoA + H2O (R04740, EC 4.2.1.17). Catalysed by 3-hydroxyacyl-CoA dehydrogenase / enoyl-CoA hydratase / 3-hydroxybutyryl-CoA epimerase: BI317_07730.
(7) (S)-3-Hydroxytetradecanoyl-CoA <=> 3-Oxotetradecanoyl-CoA. (S)-3-Hydroxytetradecanoyl-CoA + NAD+ <=> 3-Oxotetradecanoyl-CoA + NADH (R04739, EC 1.1.1.35). Catalysed by 3-hydroxyacyl-CoA dehydrogenase / enoyl-CoA hydratase / 3-hydroxybutyryl-CoA epimerase: BI317_07730; 3-hydroxyacyl-CoA dehydrogenase: BI317_12720.
(8) 3-Oxotetradecanoyl-CoA <=> Lauroyl-CoA + Acetyl-CoA. Lauroyl-CoA + Acetyl-CoA <=> CoA + 3-Oxotetradecanoyl-CoA (R03858, EC 2.3.1.16). Catalysed by acetyl-CoA acyltransferase: BI317_12725.
(9) Lauroyl-CoA => 2-trans-Dodecenoyl-CoA. Lauroyl-CoA + FAD <=> 2-trans-Dodecenoyl-CoA + FADH2 (R03857, EC 1.3.99.-). Catalysed by acyl-CoA dehydrogenase: fadE.
(10) 2-trans-Dodecenoyl-CoA <=> (S)-3-Hydroxydodecanoyl-CoA. (S)-3-Hydroxydodecanoyl-CoA <=> 2-trans-Dodecenoyl-CoA + H2O (R04170, EC 4.2.1.17). Catalysed by 3-hydroxyacyl-CoA dehydrogenase / enoyl-CoA hydratase / 3-hydroxybutyryl-CoA epimerase: BI317_07730.
(11) (S)-3-Hydroxydodecanoyl-CoA <=> 3-Oxododecanoyl-CoA. (S)-3-Hydroxydodecanoyl-CoA + NAD+ <=> 3-Oxododecanoyl-CoA + NADH + H+ (R04741, EC 1.1.1.35). Catalysed by 3-hydroxyacyl-CoA dehydrogenase / enoyl-CoA hydratase / 3-hydroxybutyryl-CoA epimerase: BI317_07730; 3-hydroxyacyl-CoA dehydrogenase: BI317_12720.
(12) 3-Oxododecanoyl-CoA <=> Decanoyl-CoA + Acetyl-CoA. Decanoyl-CoA + Acetyl-CoA <=> CoA + 3-Oxododecanoyl-CoA (R04742, EC 2.3.1.16). Catalysed by acetyl-CoA acyltransferase: BI317_12725.
(13) Decanoyl-CoA => trans-Dec-2-enoyl-CoA. Decanoyl-CoA + FAD <=> trans-Dec-2-enoyl-CoA + FADH2 (R04754, EC 1.3.99.-). Catalysed by acyl-CoA dehydrogenase: fadE.
(14) trans-Dec-2-enoyl-CoA <=> (S)-Hydroxydecanoyl-CoA. (S)-Hydroxydecanoyl-CoA <=> trans-Dec-2-enoyl-CoA + H2O (R04744, EC 4.2.1.17). Catalysed by 3-hydroxyacyl-CoA dehydrogenase / enoyl-CoA hydratase / 3-hydroxybutyryl-CoA epimerase: BI317_07730.
(15) (S)-Hydroxydecanoyl-CoA <=> 3-Oxodecanoyl-CoA. (S)-Hydroxydecanoyl-CoA + NAD+ <=> 3-Oxodecanoyl-CoA + NADH + H+ (R04743, EC 1.1.1.35). Catalysed by 3-hydroxyacyl-CoA dehydrogenase: BI317_12720.
(16) 3-Oxodecanoyl-CoA <=> Octanoyl-CoA + Acetyl-CoA. Octanoyl-CoA + Acetyl-CoA <=> CoA + 3-Oxodecanoyl-CoA (R03778, EC 2.3.1.16). Catalysed by acetyl-CoA acyltransferase: BI317_12725.
(17) Octanoyl-CoA => trans-Oct-2-enoyl-CoA. Octanoyl-CoA + FAD <=> trans-Oct-2-enoyl-CoA + FADH2 (R03777, EC 1.3.99.-). Catalysed by acyl-CoA dehydrogenase: fadE.
(18) trans-Oct-2-enoyl-CoA <=> (S)-3-Hydroxyoctanoyl-CoA. (S)-3-Hydroxyoctanoyl-CoA <=> trans-Oct-2-enoyl-CoA + H2O (R04746, EC 4.2.1.17). Catalysed by 3-hydroxyacyl-CoA dehydrogenase / enoyl-CoA hydratase / 3-hydroxybutyryl-CoA epimerase: BI317_07730.
(19) (S)-3-Hydroxyoctanoyl-CoA <=> 3-Oxooctanoyl-CoA. (S)-3-Hydroxyoctanoyl-CoA + NAD+ <=> 3-Oxooctanoyl-CoA + NADH + H+ (R04745, EC 1.1.1.35). Catalysed by 3-hydroxyacyl-CoA dehydrogenase / enoyl-CoA hydratase / 3-hydroxybutyryl-CoA epimerase: BI317_07730; 3-hydroxyacyl-CoA dehydrogenase: BI317_12720.
(20) 3-Oxooctanoyl-CoA <=> Hexanoyl-CoA + Acetyl-CoA. Hexanoyl-CoA + Acetyl-CoA <=> CoA + 3-Oxooctanoyl-CoA (R04747, EC 2.3.1.16). Catalysed by acetyl-CoA acyltransferase: BI317_12725.
(21) Hexanoyl-CoA => trans-Hex-2-enoyl-CoA. Hexanoyl-CoA + FAD <=> trans-Hex-2-enoyl-CoA + FADH2 (R04751, EC 1.3.99.-). Catalysed by acyl-CoA dehydrogenase: fadE.
(22) trans-Hex-2-enoyl-CoA <=> (S)-Hydroxyhexanoyl-CoA. (S)-Hydroxyhexanoyl-CoA <=> trans-Hex-2-enoyl-CoA + H2O (R04749, EC 4.2.1.17). Catalysed by 3-hydroxyacyl-CoA dehydrogenase / enoyl-CoA hydratase / 3-hydroxybutyryl-CoA epimerase: BI317_07730.
(23) (S)-Hydroxyhexanoyl-CoA <=> 3-Oxohexanoyl-CoA. (S)-Hydroxyhexanoyl-CoA + NAD+ <=> 3-Oxohexanoyl-CoA + NADH + H+ (R04748, EC 1.1.1.35). Catalysed by 3-hydroxyacyl-CoA dehydrogenase / enoyl-CoA hydratase / 3-hydroxybutyryl-CoA epimerase: BI317_07730; 3-hydroxyacyl-CoA dehydrogenase: BI317_12720.
(24) 3-Oxohexanoyl-CoA <=> Butanoyl-CoA + Acetyl-CoA. Acetyl-CoA + Butanoyl-CoA <=> CoA + 3-Oxohexanoyl-CoA (R01177, EC 2.3.1.16, 2.3.1.9). Catalysed by acetyl-CoA C-acetyltransferase: BI317_07895, BI317_23720; acetyl-CoA acyltransferase: BI317_12725.
(25) Butanoyl-CoA <=> Crotonoyl-CoA. Butanoyl-CoA + FAD <=> FADH2 + Crotonoyl-CoA (R01175, EC 1.3.99.-). Catalysed by acyl-CoA dehydrogenase: fadE.
(26) Crotonoyl-CoA <=> (S)-3-Hydroxybutanoyl-CoA. (S)-3-Hydroxybutanoyl-CoA <=> Crotonoyl-CoA + H2O (R03026, EC 4.2.1.17). Catalysed by 3-hydroxyacyl-CoA dehydrogenase / enoyl-CoA hydratase / 3-hydroxybutyryl-CoA epimerase: BI317_07730.
(27) (S)-3-Hydroxybutanoyl-CoA <=> Acetoacetyl-CoA. (S)-3-Hydroxybutanoyl-CoA + NAD+ <=> Acetoacetyl-CoA + NADH + H+ (R01975, EC 1.1.1.35). Catalysed by 3-hydroxyacyl-CoA dehydrogenase / enoyl-CoA hydratase / 3-hydroxybutyryl-CoA epimerase: BI317_07730; 3-hydroxyacyl-CoA dehydrogenase: BI317_12720.
(28) Acetoacetyl-CoA <=> Acetyl-CoA. 2 Acetyl-CoA <=> CoA + Acetoacetyl-CoA (R00238, EC 2.3.1.16, 2.3.1.9). Catalysed by acetyl-CoA C-acetyltransferase: BI317_07895, BI317_23720; acetyl-CoA acyltransferase: BI317_12725.

## Fatty acid biosynthesis, initiation (module M00082, complete in this genome)
(1) Acetyl-CoA => Malonyl-CoA. ATP + Acetyl-CoA + HCO3- <=> ADP + Orthophosphate + Malonyl-CoA (R00742, EC 6.4.1.2). Catalysed by acetyl-CoA carboxylase, biotin carboxylase subunit: BI317_21085; acetyl-CoA carboxylase carboxyl transferase subunit alpha: BI317_08250; acetyl-CoA carboxylase carboxyl transferase subunit beta: BI317_09075; acetyl-CoA carboxylase biotin carboxyl carrier protein: BI317_21075.
(2) Malonyl-CoA => Malonyl-[acyl-carrier protein]. Malonyl-CoA + Acyl-carrier protein <=> CoA + Malonyl-[acyl-carrier protein] (R01626, EC 2.3.1.39). Catalysed by [acyl-carrier-protein] S-malonyltransferase: BI317_06560, BI317_20855.
(3) From the substrate of step 1: Acetyl-CoA => Acetyl-[acyl-carrier protein]. Reaction R01624. No gene is listed for this step.
(4) Acetyl-[acyl-carrier protein] + Malonyl-[acyl-carrier protein] => Acetoacetyl-[acp]. Reaction R04355 (BI317_02210, BI317_03955, BI317_06575), as in step 1 of module M00083.
  Alternative to steps 3-4: Acetyl-CoA + Malonyl-[acyl-carrier protein] => Acetoacetyl-[acp]. Acetyl-CoA + Malonyl-[acyl-carrier protein] <=> Acetoacetyl-[acp] + CoA + CO2 (R10707, EC 2.3.1.180). Catalysed by 3-oxoacyl-[acyl-carrier-protein] synthase III: BI317_06550, BI317_09600, BI317_12995.

## Further reactions
  Hexadecanoic acid => Palmitoyl-CoA. ATP + Hexadecanoic acid + CoA <=> AMP + Palmitoyl-CoA + Diphosphate (R01280, EC 6.2.1.3). Catalysed by long-chain-fatty-acid---CoA ligase: BI317_13365.
  Hexadecanoyl-[acp] => 3-Oxostearoyl-[acp]. Hexadecanoyl-[acp] + Malonyl-[acyl-carrier protein] <=> 3-Oxostearoyl-[acp] + Acyl-carrier protein + CO2 (R07762, EC 2.3.1.179, 2.3.1.41). Catalysed by 3-oxoacyl-[acyl-carrier-protein] synthase I: BI317_02210, BI317_03955; 3-oxoacyl-[acyl-carrier-protein] synthase II: BI317_06575.
  3-Oxostearoyl-[acp] => (3R)-3-Hydroxyoctadecanoyl-[acyl-carrier protein]. 3-Oxostearoyl-[acp] + NADPH + H+ <=> (3R)-3-Hydroxyoctadecanoyl-[acyl-carrier protein] + NADP+ (R07763, EC 1.1.1.100). Catalysed by 3-oxoacyl-[acyl-carrier protein] reductase: BI317_02170, fabG, BI317_21950.
  (3R)-3-Hydroxyoctadecanoyl-[acyl-carrier protein] => (2E)-Octadecenoyl-[acp]. (3R)-3-Hydroxyoctadecanoyl-[acyl-carrier protein] <=> (2E)-Octadecenoyl-[acp] + H2O (R07764, EC 2.3.1.-, 4.2.1.-). Catalysed by 3-hydroxyacyl-[acyl-carrier-protein] dehydratase: BI317_08275.
  Links Stearoyl-CoA and Oleoyl-CoA. Stearoyl-CoA + 2 Ferrocytochrome b5 + Oxygen + 2 H+ <=> Oleoyl-CoA + 2 Ferricytochrome b5 + 2 H2O (R02222, EC 1.14.19.1). Catalysed by stearoyl-CoA desaturase (Delta-9 desaturase): BI317_23890.
  Links Stearoyl-CoA and Oleoyl-CoA. Stearoyl-CoA + NADPH + H+ + Oxygen <=> Oleoyl-CoA + NADP+ + 2 H2O (R12048, EC 1.14.19.-). Catalysed by NADPH-dependent stearoyl-CoA 9-desaturase: BI317_02850; stearoyl-CoA 9-desaturase NADPH oxidoreductase: BI317_02845.

## Modules complete in this genome
  beta-Oxidation, acyl-CoA synthesis (M00086)
  Fatty acid biosynthesis, initiation (M00082)
  Fatty acid biosynthesis, elongation (M00083)
  beta-Oxidation (M00087)

## Related pathways
  Citrate cycle (TCA cycle)
